Glycosphingolipid biosynthesis - ganglio series in Xanthomonas citri subsp. citri Aw12879
Subsystem of Path2Models BMID000000142287, a genome-scale metabolic model of Xanthomonas citri subsp. citri Aw12879. It holds 2 reactions and 1 gene.
The model assigns no subsystems; reactions are grouped by the KEGG pathway of their KEGG reaction, so a group may be only a fragment of its pathway. Arrows are two-way because the pipeline did not curate directions.

reaction | equation | compartment | EC | gene rule | PMID
MNXR56880_i: (N-Acetylneuraminyl)-galactosylglucosylceramide N-acetylgalactosaminyltransferase | H(+) + UDP + beta-D-GalNAc-(1->4)-[alpha-Neu5Ac-(2->3)]-beta-D-Gal-(1->4)-beta-D-Glc-(1<->1')-Cer ⇌ UDP-N-acetyl-alpha-D-galactosamine + alpha-N-acetylneuraminyl-(2->3)-alpha-D-galactosyl-(1->4)-beta-D-glucosyl-(1<->1)-ceramide | intracellular | 2.4.1.165, 2.4.1.92 | XCAW_03361 | -
MNXR59672_i: N-Acetyl-D-galactosaminyl-(N-acetylneuraminyl)-D-galactosyl-D- glucosylceramide N-acetylhexosaminohydrolase | H2O + beta-D-GalNAc-(1->4)-[alpha-Neu5Ac-(2->3)]-beta-D-Gal-(1->4)-beta-D-Glc-(1<->1')-Cer ⇌ N-acetyl-D-galactosamine + alpha-N-acetylneuraminyl-(2->3)-alpha-D-galactosyl-(1->4)-beta-D-glucosyl-(1<->1)-ceramide | intracellular | 3.2.1.52 | XCAW_03361 | -